# Styrene degradation - Allobosea sp. 685
KEGG pathway bose00643
Organism: Allobosea sp. 685 (Prokaryotes > Bacteria > Alphaproteobacteria > Allobosea)
Projected from a reference pathway through KEGG orthologs, so not all of it need apply to this organism.
Only part of this genome's gene assignments is listed here.
Class: Metabolism > Xenobiotics biodegradation and metabolism

Reactions:
Homogentisate => 4-Maleylacetoacetate. Homogentisate + Oxygen <=> 4-Maleylacetoacetate (R02519, EC 1.13.11.5). Catalysed by homogentisate 1,2-dioxygenase: hmgA (RMR04_16420).
Lactoyl-CoA => (S)-Lactate. Lactoyl-CoA + Acetate <=> (S)-Lactate + Acetyl-CoA (R05508, EC 2.8.3.1). Catalysed by propionate CoA-transferase: RMR04_12585.
Acrylonitrile => Acrylamide. Acrylamide <=> Acrylonitrile + H2O (R05379, EC 4.2.1.84). Catalysed by nitrile hydratase subunit alpha: nthA (RMR04_00785), nthA (RMR04_02775); nitrile hydratase subunit beta: nthB (RMR04_00780), nthB (RMR04_02770).
Phenylacetonitrile => 2-Phenylacetamide. Phenylacetonitrile + H2O <=> 2-Phenylacetamide (R07854, EC 4.2.1.84). Catalysed by nitrile hydratase subunit alpha: nthA; nitrile hydratase subunit beta: nthB.
